AGORA2 Salmonella enterica subsp enterica serovar Typhimurium str 4 74: Tyrosine metabolism
Organism: Salmonella enterica subsp enterica serovar Typhimurium str 4 74
23 reactions and 31 genes.

- 3,4-Dihydroxymandelaldehyde + H+ + NADH <=> 3,4-Dihydroxyphenylethyleneglycol + NAD+ in the cytosol. 3, 4-Dihydroxyphenylethyleneglycol:NAD+ Oxidoreductase (EC 1.1.1.1), encoded by WP_000864924.1 or AX02_RS03160 or AX02_RS11975 or WP_044815481.1 or WP_001058724.1 or AX02_RS12970. Rhea 31150; KEGG R04880; MetaNetX MNXR94833.
- 3-Hydroxyphenylacetate + H+ + NADH + O2 => (3,4-dihydroxyphenyl)acetate + H2O + NAD+ in the cytosol. 3-Hydroxyphenylacetate,NADH:oxygen oxidoreductase (3-hydroxylating) (EC 1.14.13.3), encoded by AX02_RS09455. MetaNetX MNXR15304.
- (3,4-dihydroxyphenyl)acetate + O2 => 5-Carboxymethyl-2-hydroxymuconate semialdehyde + H+ in the cytosol. 3,4-dihydroxyphenylacetate 2,3-dioxygenase (EC 1.13.11.15), encoded by (AX02_RS09475 or WP_000516978.1) or (WP_000516978.1 or AX02_RS09475). MetaNetX MNXR56777.
- 5-Carboxymethyl-2-hydroxymuconate semialdehyde + H2O + NAD+ => 5-Carboxymethyl-2-hydroxymuconate + 2 H+ + NADH in the cytosol. 4 carboxy 2 hydroxymuconate 6 semialdehyde dehydrogenase (EC 1.1.1.312), encoded by AX02_RS09470 or WP_000723524.1. MetaNetX MNXR56603.
- 5-Carboxymethyl-2-hydroxymuconate <=> 5-Carboxy-2-oxohept-3-enedioate in the cytosol. 5 carboxymethyl 2 hydroxymuconate delta isomerase (EC 5.3.3.10), encoded by AX02_RS09480. MetaNetX MNXR81415.
- 5-Carboxy-2-oxohept-3-enedioate + H+ => 2-Hydroxyhepta-2-4-dienedioate + CO2 in the cytosol. 5 carboxy 2 oxohept 3 enedioate decarboxylation (EC 4.1.1.68), encoded by AX02_RS09465. MetaNetX MNXR85217.
- 2-Hydroxyhepta-2-4-dienedioate <=> 2-Oxohept-3-ene-1,7-dioate in the cytosol. 2-hydroxyhepta-2,4-diene-1,7-dioate isomerase (EC 4.1.1.68), encoded by AX02_RS09465 or WP_000679216.1. MetaNetX MNXR85184.
- 2-Oxohept-3-ene-1,7-dioate + H2O => 2,4-Dihydroxyhept-2-enedioate in the cytosol. 2-oxo-hept-3-ene-1,7-dioate hydratase (EC 4.2.1.-), encoded by AX02_RS09485 or WP_000884795.1. MetaNetX MNXR83522.
- 2,4-Dihydroxyhept-2-enedioate => Pyruvate + Succinic semialdehyde in the cytosol. 2,4-dihydroxyhept-2-ene-1,7-dioic acid aldolase (EC 4.1.2.52), encoded by AX02_RS09490. MetaNetX MNXR59271.
- Dopamine + H2O + O2 => 3,4-Dihydroxyphenylacetaldehyde + Hydrogen peroxide + Ammonium in the cytosol. 4- (2-Aminoethyl)-1, 2-Benzenediol:Oxygen Oxidoreductase (Deaminating) (Flavin-Containing) (EC 1.4.3.21, 1.4.3.4, 1.4.9.2, 1.4.99.4), encoded by WP_001094307.1. Rhea 27949; KEGG R04300; MetaNetX MNXR94989.
- 2,5-dihydroxybenzoate + O2 <=> H+ + Maleylpyruvate in the cytosol. Gentisate:oxygen 1,2-oxidoreductase (decyclizing), encoded by WP_001289857.1 or AX02_RS15615.
- Maleylpyruvate <=> 3-Fumarylpyruvate in the cytosol. 3-Maleylpyruvate cis-trans-isomerase, encoded by WP_000969434.1 or WP_000861341.1.
- L-Arogenate + NAD+ <=> CO2 + NADH + L-tyrosine in the cytosol. Arogenate dehydrogenase (NAD+) (EC 1.3.1.43), encoded by 909946.3.2836_10_23.peg. MetaNetX MNXR7251.
- S-Adenosyl-L-methionine + NADPH + L-tyrosine <=> 5-Deoxyadenosine + H+ + Iminoglycine + L-methionine + NADP+ + p-Cresol in the cytosol. 2-iminoacetate synthase, encoded by 909946.3.4415.peg.
- 2-Oxoglutarate + L-tyrosine <=> 3-(4-hydroxyphenyl)pyruvate + L-glutamate in the cytosol. Tyrosine Transaminase (EC 2.6.1.1, 2.6.1.5, 2.6.1.57, 2.6.1.9), encoded by 909946.3.1013_21.peg or 909946.3.2209_20.peg or 909946.3.4513_16.peg. KEGG R00734; MetaNetX MNXR105000.
- 2 3-(4-hydroxyphenyl)pyruvate + O2 => 2 4-hydroxyphenylacetate + 2 CO2 in the cytosol. 4-Hydroxyphenylpyruvate:oxygen oxidoreductase (decarboxylating), encoded by WP_000815313.1.
- 4-hydroxyphenylacetate + H+ + NADH + O2 => (3,4-dihydroxyphenyl)acetate + H2O + NAD+ in the cytosol. 4-hydroxyphenylacetate,nadh[c]:oxygen oxidoreductase (3-hydroxylating) (EC 1.14.13.3), encoded by AX02_RS09455. MetaNetX MNXR72011.
- H2O + methylammonium + O2 => formaldehyde + Hydrogen peroxide + Ammonium in the cytosol. Methylamine Oxidase (EC 1.4.3.6), encoded by WP_001094307.1. MetaNetX MNXR101406.
- NAD+ + Prephenate => 3-(4-hydroxyphenyl)pyruvate + CO2 + NADH in the cytosol. prephenate dehydrogenase (EC 1.3.1.12), encoded by 909946.3.2836_10_23.peg. MetaNetX MNXR4402.
- NADP+ + Prephenate => 3-(4-hydroxyphenyl)pyruvate + CO2 + NADPH in the cytosol. PrephenateNADP+ oxidoreductase(decarboxylating) (EC 1.3.1.13), encoded by AX02_RS18265. MetaNetX MNXR4403.
- ATP + H+ + Protein tyrosine <=> Protein Tyrosine Phosphate + ADP in the cytosol. ATP:[protein]-L-tyrosine O-phosphotransferase (receptor-type), encoded by WP_000981826.1.
- S-Adenosyl-L-methionine + Tyramine => N-methyltyraminium + S-Adenosyl-L-homocysteine + H+ in the cytosol. Catechol O-Methyltransferase (EC 2.1.1.6), encoded by AX02_RS14840. MetaNetX MNXR7608.
- H2O + O2 + Tyramine => (4-hydroxyphenyl)acetaldehyde + Hydrogen peroxide + Ammonium in the cytosol. Tyramine:Oxygen Oxidoreductase (Deaminating) (Flavin-Containing) (Cytosol) (EC 1.4.3.21, 1.4.3.4, 1.4.9.2, 1.4.99.4), encoded by WP_001094307.1. KEGG R02382; MetaNetX MNXR104996.